Vitamin B6 metabolism in Salmonella enterica subsp enterica serovar Enteritidis str LA5
Subsystem of AGORA2 Salmonella enterica subsp enterica serovar Enteritidis str LA5, a genome-scale metabolic model of Salmonella enterica subsp enterica serovar Enteritidis str LA5, version 2.01. It holds 15 reactions and 20 genes.

- D-Erythrose 4-phosphate + H2O + NAD+ <=> 4-Phospho-D-erythronate + 2 H+ + NADH in the cytosol. Erythrose 4-phosphate dehydrogenase (EC 1.2.1.72), encoded by SELA5_RS03360 or (WP_000218333.1 or SELA5_RS13745).
- 4-Phospho-D-erythronate + NAD+ <=> H+ + NADH + 2-Oxo-3-hydroxy-4-phosphobutanoate in the cytosol. Erythronate 4-phosphate (4per) dehydrogenase (EC 1.1.1.290), encoded by 1147754.3.201_3.peg.
- L-glutamate + 2-Oxo-3-hydroxy-4-phosphobutanoate <=> 2-Oxoglutarate + O-Phospho-4-hydroxy-L-threonine in the cytosol. O-Phospho-4-hydroxy-L-threonine:2-oxoglutarate aminotransferase (EC 2.6.1.52), encoded by 1147754.3.3970.peg.
- H2O + O-Phospho-4-hydroxy-L-threonine => 4-Hydroxy-L-threonine + phosphate in the cytosol. 4-Hydroxy-L-threonine synthase (EC 4.2.3.1), encoded by SELA5_RS01935 or WP_000781109.1.
- NAD+ + O-Phospho-4-hydroxy-L-threonine <=> 2-Amino-3-oxo-4-phosphonooxybutyrate + H+ + NADH in the cytosol. NAD-dependent threonine 4-phosphate dehydrogenase (EC 1.1.1.262), encoded by 1147754.3.71_6.peg.
- 2-Amino-3-oxo-4-phosphonooxybutyrate + H+ => 3-Amino-2-oxopropyl phosphate + CO2 in the cytosol. 4-hydroxythreonine-4-phosphate dehydrogenase (EC 1.1.1.262), encoded by SELA5_RS17435 or SELA5_RS00440.
- 3-Amino-2-oxopropyl phosphate + 1-deoxy-D-xylulose 5-phosphate => 2 H2O + H+ + Pyridoxine 5-phosphate + phosphate in the cytosol. pyridoxine 5-phosphate synthase (EC 2.6.99.2), encoded by 1147754.3.1875.peg.
- O2 + Pyridoxine 5-phosphate => Hydrogen peroxide + Pyridoxal 5-phosphate in the cytosol. Pyridoxine 5-Phosphate Oxidase (EC 1.4.3.5), encoded by 1147754.3.4623.peg.
- H2O + Pyridoxal 5-phosphate => phosphate + Pyridoxal in the cytosol. Pyridoxal 5-Phosphate Phosphatase (EC 3.1.3.74), encoded by 1147754.3.2251_16.peg.
- ATP + Pyridoxal => ADP + H+ + Pyridoxal 5-phosphate in the cytosol. Pyridoxal Kinase (EC 2.7.1.35), encoded by 1147754.3.1162_11.peg or 1147754.3.4621_11.peg.
- NAD+ + Pyridoxine 5-phosphate => H+ + NADH + Pyridoxal 5-phosphate in the cytosol. pyridoxine 5-phosphate oxidase (anaerboic (EC 1.4.3.5), no gene assigned.
- NAD+ + O-Phospho-4-hydroxy-L-threonine <=> 3-Amino-2-oxopropyl phosphate + CO2 + NADH in the cytosol. 4-(phosphonooxy)threonine:NAD oxidoreductase, encoded by SELA5_RS17435 or SELA5_RS00440.
- ATP + Pyridoxamine => ADP + H+ + Pyridoxamine 5-phosphate in the cytosol. Pyridoxamine Kinase (EC 2.7.1.35), encoded by (SELA5_RS05810 or SELA5_RS23040) or (SELA5_RS01930 or WP_000241685.1).
- H2O + O2 + Pyridoxamine 5-phosphate => Hydrogen peroxide + Ammonium + Pyridoxal 5-phosphate in the cytosol. Pyridoxamine 5-Phosphate Oxidase (EC 1.4.3.5), encoded by SELA5_RS23050.
- ATP + Pyridoxine => ADP + H+ + Pyridoxine 5-phosphate in the cytosol. Pyridoxine Kinase (EC 2.7.1.35), encoded by (SELA5_RS05810 or SELA5_RS23040) or (SELA5_RS01930 or WP_000241685.1).